Terpenoid backbone biosynthesis in an organism or community that the file does not name
Subsystem of ZS_bin_11_pep (JianfengLiu1/Biohydrogen_GEMs_iMeta), a genome-scale metabolic model of an organism or community that the file does not name. It holds 4 reactions and 3 genes.
The model file names no subsystems; reactions are grouped by the subsystem or pathway that their identifiers have in BiGG, VMH, KEGG or MetaCyc, so a group may be only a fragment of its pathway.

- Geranylgeranyl diphosphate + Isopentenyl diphosphate => All trans Pentaprenyl diphosphate + Diphosphate in the cytosol. Geranylgeranyltranstransferase (EC 2.5.1.81), encoded by ZS_bin_11_GM001021 or ZS_bin_11_GM001355.
- Isopentenyl diphosphate + All trans Pentaprenyl diphosphate => All trans Hexaprenyl diphosphate + Diphosphate in the cytosol. Trans pentaprenyltranstransferase (EC 2.5.1.-), encoded by ZS_bin_11_GM001355.
- 2-C-methyl-D-erythritol 2,4-cyclodiphosphate + Reduced ferredoxin + H+ <=> Oxidized ferredoxin + 1-hydroxy-2-methyl-2-(E)-butenyl 4-diphosphate + H2O in the cytosol. MECDPDH4E, encoded by ZS_bin_11_GM000681.
- 1-hydroxy-2-methyl-2-(E)-butenyl 4-diphosphate + H+ + NADPH => Dimethylallyl diphosphate + H2O + NADP+ in the cytosol. 1-hydroxy-2-methyl-2-(E)-butenyl 4-diphosphate reductase (dmpp) (EC 1.17.1.2), no gene assigned.